# Triacylglycerol metabolism TG(12:0/15:0/26:0) (PW007817)

Organism: Saccharomyces cerevisiae S288C
Source: YMDB

## Reactions of these enzymes among the pathway's metabolites
1. DG(12:0/26:0/0:0) + Cytidine triphosphate => PA(12:0/15:0) + Hydrogen Ion + CDP; enzyme: CTP-dependent diacylglycerol kinase 1 (DGK1)
2. PA(12:0/15:0) + Water => DG(12:0/26:0/0:0) + Phosphate; enzyme: Phosphatidic acid phosphohydrolase 1 (PAH1)
3. DG(12:0/26:0/0:0) + water => hydron + Palmitic acid + MG(15:0/0:0/0:0); enzyme: Lipase 3 (TGL3)
4. MG(15:0/0:0/0:0) + water => Palmitic acid + hydron + Glycerol; enzyme: Monoglyceride lipase (YJU3)

## Proteins
Diacylglycerol O-acyltransferase 1 (DGA1, YOR245C, Q08650); Probable 1-acyl-sn-glycerol-3-phosphate acyltransferase (SLC1, YDL052C, P33333); Glycerol-3-phosphate O-acyltransferase 1 (GPT1, YBL011W, P32784); Glycerol-3-phosphate O-acyltransferase 2 (GPT2, YKR067W, P36148); Lysophospholipid acyltransferase (ALE1, YOR175C, Q08548); CTP-dependent diacylglycerol kinase 1 (DGK1, YOR311C, Q12382); Sterol esterase TGL1 (TGL1, YKL140W, P34163); Lipase 2 (TGL2, YDR058C, P54857); Lipase 3 (TGL3, YMR313C, P40308); Lipase 5 (TGL5, YOR081C, Q12043); Lipase 4 (TGL4, YKR089C, P36165); Monoglyceride lipase (YJU3, YKL094W, P28321); Phosphatidic acid phosphohydrolase 1 (PAH1, YMR165C, P32567); Lysophosphatidic acid:oleoyl-CoA acyltransferase 1 (LOA1, YPR139C, Q06508)

## Metabolites
Coenzyme A; CDP; Palmitic acid; Glycerol 3-phosphate; Cytidine triphosphate; Glycerol; cerotic acid; hydron; water; phosphate; PA(16:0/16:1(9Z)); DG(12:0/26:0/0:0); LPA(12:0/0:0); MG(15:0/0:0/0:0); PA(12:0/15:0); TG(12:0/15:0/26:0)